One subsystem of Shewanella_baltica_S30_bc25_testmultiplegenomes (TheMEMOLab/SalmonMicrobialGenomeAtlas_SMGA), a genome-scale metabolic model of Shewanella baltica: 30 reactions and 17 genes.

reaction | equation | compartment | EC | gene rule | PMID
Glucosyltransferase IV, reversible | phosphate + Sucrose ⇌ D-Fructose + D-Glucose 1-phosphate | cytosol | - | Shewanella_baltica_S30_bc25__testmultiplegenomes.RAST.CDS.65 | -
D-glycero-D-manno-heptose 7-phosphate kinase | ATP + D-Glycero-D-manno-heptose 7-phosphate → ADP + D-Glycero-D-manno-heptose 1,7-bisphosphate + H+ | cytosol | - | Shewanella_baltica_S30_bc25__testmultiplegenomes.RAST.CDS.3671 or Shewanella_baltica_S30_bc25__testmultiplegenomes.RAST.CDS.3671 | -
D-glycero-D-manno-heptose 1,7-bisphosphate phosphatase | D-Glycero-D-manno-heptose 1,7-bisphosphate + H2O → D-Glycero-D-manno-heptose 1-phosphate + phosphate | cytosol | - | Shewanella_baltica_S30_bc25__testmultiplegenomes.RAST.CDS.1715 | -
D-glycero-D-manno-hepose 1-phosphate adenyltransferase | ATP + D-Glycero-D-manno-heptose 1-phosphate + H+ → ADP-D-glycero-D-manno-heptose + Diphosphate | cytosol | 2.7.7.70 | Shewanella_baltica_S30_bc25__testmultiplegenomes.RAST.CDS.3671 or Shewanella_baltica_S30_bc25__testmultiplegenomes.RAST.CDS.3671 | -
ADP-D-glycero-D-manno-heptose epimerase | ADP-D-glycero-D-manno-heptose → ADP-L-glycero-D-manno-heptose | cytosol | 5.1.3.20 | - | -
heptosyltransferase I (LPS core synthesis) | ADP-L-glycero-D-manno-heptose + KDO(2)-lipid (A) → ADP + H+ + heptosyl-kdo2-lipidA | cytosol | 2.4 | - | -
heptosyltransferase II (LPS core synthesis) | ADP-L-glycero-D-manno-heptose + heptosyl-kdo2-lipidA → ADP + H+ + heptosyl-heptosyl-kdo2-lipidA | cytosol | 2 | Shewanella_baltica_S30_bc25__testmultiplegenomes.RAST.CDS.4594 | -
LPS heptose kinase I (LPS core synthesis) | ATP + heptosyl-heptosyl-kdo2-lipidA → ADP + H+ + phospho-heptosyl-heptosyl-kdo2-lipidA | cytosol | - | - | -
heptosyltransferase III (LPS core synthesis) | ADP-L-glycero-D-manno-heptose + phospho-heptosyl-heptosyl-kdo2-lipidA → ADP + H+ + heptosyl-phospho-heptosyl-heptosyl-kdo2-lipidA | cytosol | - | - | -
LPS heptose kinase II (LPS core synthesis) | ATP + heptosyl-phospho-heptosyl-heptosyl-kdo2-lipidA → ADP + H+ + phospho-heptosyl-phospho-heptosyl-heptosyl-kdo2-lipidA | cytosol | - | - | -
3-deoxy-D-manno-octulosonic acid transferase III (LPS core biosynthesis) | CMP-3-deoxy-D-manno-octulosonate + phospho-heptosyl-phospho-heptosyl-heptosyl-kdo2-lipidA → CMP + H+ + kdo-phospho-heptosyl-phospho-heptosyl-heptosyl-kdo2-lipidA | cytosol | - | - | -
rhamnosyltransferase I (LPS core biosynthesis) | dTDP-L-rhamnose + kdo-phospho-heptosyl-phospho-heptosyl-heptosyl-kdo2-lipidA → dTDP + H+ + inner core oligosaccharide lipid A (E coli) | cytosol | - | - | -
glucosyltransferase I (LPS core synthesis) | inner core oligosaccharide lipid A (E coli) + UDPglucose → glucosyl-inner core oligosaccharide lipid A + H+ + UDP | cytosol | - | - | -
galactosyltransferase I (LPS core synthesis) | glucosyl-inner core oligosaccharide lipid A + UDPglucose → galactosyl-glucosyl-inner core oligosaccharide lipid A + H+ + UDP | cytosol | - | - | -
glucosyltransferase II (LPS core synthesis) | galactosyl-glucosyl-inner core oligosaccharide lipid A + UDPglucose → glucosyl-galactosyl-glucosyl-inner core oligosaccharide lipid A + H+ + UDP | cytosol | - | - | -
glucosyltransferase III (LPS core synthesis) | glucosyl-galactosyl-glucosyl-inner core oligosaccharide lipid A + UDPglucose → glucosyl-glucosyl-galactosyl-glucosyl-inner core oligosaccharide lipid A + H+ + UDP | cytosol | - | - | -
heptosyltransferase IV (LPS core synthesis) | ADP-L-glycero-D-manno-heptose + glucosyl-glucosyl-galactosyl-glucosyl-inner core oligosaccharide lipid A → ADP + core oligosaccharide lipid A + H+ | cytosol | 2.4.1.56 | - | -
3-deoxy-D-manno-octulosonic-acid 8-phosphate synthease, reversible | D-Arabinose 5-phosphate + H2O + Phosphoenolpyruvate ⇌ 3-Deoxy-D-manno-octulosonate 8-phosphate + phosphate | cytosol | - | Shewanella_baltica_S30_bc25__testmultiplegenomes.RAST.CDS.778 | -
3-deoxy-manno-octulosonate-8-phosphatase | H2O + 3-Deoxy-D-manno-octulosonate 8-phosphate → 3-Deoxy-D-manno-2-octulosonate + phosphate | cytosol | 3.1.3.45 | Shewanella_baltica_S30_bc25__testmultiplegenomes.RAST.CDS.3915 | -
3-deoxy-manno-octulosonate cytidylyltransferase | CTP + 3-Deoxy-D-manno-2-octulosonate → CMP-3-deoxy-D-manno-octulosonate + Diphosphate | cytosol | 2.7.7.38 | Shewanella_baltica_S30_bc25__testmultiplegenomes.RAST.CDS.2408 | -
3-deoxy-D-manno-octulosonic acid transferase | CMP-3-deoxy-D-manno-octulosonate + KDO-lipid IV(A) ⇌ CMP + H+ + KDO(2)-lipid IV(A) | cytosol | - | Shewanella_baltica_S30_bc25__testmultiplegenomes.RAST.CDS.4596 | -
Endotoxin Synthesis (lauroyl transferase) | Dodecanoyl-ACP (n-C12:0ACP) + KDO(2)-lipid IV(A) → acyl carrier protein + KDO(2)-lipid IV(A) with laurate | cytosol | 2.3.1.241 | Shewanella_baltica_S30_bc25__testmultiplegenomes.RAST.CDS.3672 | -
Endotoxin Synthesis (myristoyl transferase) | KDO(2)-lipid IV(A) with laurate + Myristoyl-ACP (n-C14:0ACP) → acyl carrier protein + KDO(2)-lipid (A) | cytosol | 2.3.1.243 | Shewanella_baltica_S30_bc25__testmultiplegenomes.RAST.CDS.2562 | -
3-deoxy-D-manno-octulosonic acid transferase | CMP-3-deoxy-D-manno-octulosonate + 2,3,23-Tetrakis(beta-hydroxymyristoyl)-D-glucosaminyl-1,6-beta-D-glucosamine 1,4-bisphosphate → CMP + H+ + KDO-lipid IV(A) | cytosol | 2.4.99.12 | Shewanella_baltica_S30_bc25__testmultiplegenomes.RAST.CDS.4596 | -
dTDP-4-dehydrorhamnose reductase, reversible | dTDP-4-dehydro-6-deoxy-L-mannose(2-) + H+ + NADPH ⇌ dTDP-L-rhamnose + NADP+ | cytosol | - | Shewanella_baltica_S30_bc25__testmultiplegenomes.RAST.CDS.4135 or Shewanella_baltica_S30_bc25__testmultiplegenomes.RAST.CDS.3049 | -
UDP-3-O-acetylglucosamine deacetylase | H2O + UDP-3-O-(3-hydroxytetradecanoyl)-N-acetylglucosamine → Acetate + UDP-3-O-(3-hydroxytetradecanoyl)-D-glucosamine | cytosol | 3.5.1.108 | Shewanella_baltica_S30_bc25__testmultiplegenomes.RAST.CDS.4167 | -
UDP-3-O-(3-hydroxymyristoyl)glucosamine acyltransferase | (R)-3-Hydroxytetradecanoyl-[acyl-carrier protein] + UDP-3-O-(3-hydroxytetradecanoyl)-D-glucosamine → acyl carrier protein + H+ + UDP-2,3-bis(3-hydroxytetradecanoyl)glucosamine | cytosol | 2.3.1.191 | Shewanella_baltica_S30_bc25__testmultiplegenomes.RAST.CDS.3062 | -
Lipid A disaccaride synthase | 2,3-Bis(3-hydroxytetradecanoyl)-beta-D-glucosaminyl 1-phosphate + UDP-2,3-bis(3-hydroxytetradecanoyl)glucosamine → H+ + Lipid A Disaccharide + UDP | cytosol | 2.4.1.182 | Shewanella_baltica_S30_bc25__testmultiplegenomes.RAST.CDS.3059 | -
Tetraacyldisaccharide 4kinase | ATP + Lipid A Disaccharide → ADP + H+ + 2,3,23-Tetrakis(beta-hydroxymyristoyl)-D-glucosaminyl-1,6-beta-D-glucosamine 1,4-bisphosphate | cytosol | 2.7.1.130 | Shewanella_baltica_S30_bc25__testmultiplegenomes.RAST.CDS.2826 | -
UDP-sugar hydrolase | H2O + UDP-2,3-bis(3-hydroxytetradecanoyl)glucosamine → 2 H+ + 2,3-Bis(3-hydroxytetradecanoyl)-beta-D-glucosaminyl 1-phosphate + UMP | cytosol | 3.6.1.54 | Shewanella_baltica_S30_bc25__testmultiplegenomes.RAST.CDS.2916 | -

Genes: Shewanella_baltica_S30_bc25__testmultiplegenomes.RAST.CDS.4596, Shewanella_baltica_S30_bc25__testmultiplegenomes.RAST.CDS.3672, Shewanella_baltica_S30_bc25__testmultiplegenomes.RAST.CDS.2562, Shewanella_baltica_S30_bc25__testmultiplegenomes.RAST.CDS.65, Shewanella_baltica_S30_bc25__testmultiplegenomes.RAST.CDS.3671, Shewanella_baltica_S30_bc25__testmultiplegenomes.RAST.CDS.1715, Shewanella_baltica_S30_bc25__testmultiplegenomes.RAST.CDS.4594, Shewanella_baltica_S30_bc25__testmultiplegenomes.RAST.CDS.2408, Shewanella_baltica_S30_bc25__testmultiplegenomes.RAST.CDS.3915, Shewanella_baltica_S30_bc25__testmultiplegenomes.RAST.CDS.778, Shewanella_baltica_S30_bc25__testmultiplegenomes.RAST.CDS.3059, Shewanella_baltica_S30_bc25__testmultiplegenomes.RAST.CDS.4135, Shewanella_baltica_S30_bc25__testmultiplegenomes.RAST.CDS.3049, Shewanella_baltica_S30_bc25__testmultiplegenomes.RAST.CDS.2826, Shewanella_baltica_S30_bc25__testmultiplegenomes.RAST.CDS.3062, Shewanella_baltica_S30_bc25__testmultiplegenomes.RAST.CDS.4167, Shewanella_baltica_S30_bc25__testmultiplegenomes.RAST.CDS.2916

Subsystem: Lipopolysaccharide biosynthesis